Longevity regulating pathway - multiple species in an organism or community that the file does not name
Subsystem of The Consensus Genome-Scale Metabolic Model of Yeast (ModelSEED/ModelSEEDDatabase), a genome-scale metabolic model of an organism or community that the file does not name. It holds 5 reactions and 9 genes.

reaction | equation | compartment | EC | gene rule | PMID
r_0147: adenylate cyclase | ATP → 3',5'-cyclic AMP + diphosphate | cytoplasm | 4.6.1.1 | COBRAProtein460 [CYR1] | -
r_0255: catalase | 2 hydrogen peroxide → 2 H2O + oxygen | cytoplasm | 1.11.1.6 | COBRAProtein345 [CTT1] | 3536508
r_0256: catalase | 2 hydrogen peroxide → 2 H2O + oxygen | peroxisome | 1.11.1.6 | COBRAProtein188 [CTA1] | 9931255
r_0767: NAD nucleosidase nuclear | H2O + NAD → ADP-ribose + H+ + nicotinamide | nucleus | 3.5.1.- | COBRAProtein127 [SIR2] or COBRAProtein180 [HST4] or COBRAProtein775 [HST1] or COBRAProtein787 [HST3] or COBRAProtein841 [HST2] | 17482543
r_0781: nicotinamidase | H2O + nicotinamide → ammonium + nicotinate | cytoplasm | 3.5.1.19 | COBRAProtein308 [PNC1] | -

Genes: COBRAProtein460, COBRAProtein345, COBRAProtein188, COBRAProtein127, COBRAProtein180, COBRAProtein775, COBRAProtein787, COBRAProtein841, COBRAProtein308